EC_HMR_wBiomass (SysBioChalmers/EnzymeConstrained_humanModels): Transport (part 12 of 102)
Organism: Homo sapiens
22879 reactions.
The model file names no subsystems; reactions are grouped by the subsystem or pathway that their identifiers have in BiGG, VMH, KEGG or MetaCyc, so a group may be only a fragment of its pathway.

2752. (No1) (HMR_4225No1)
   3-hydroxy-L-kynurenine [cytosol] + H2O [cytosol] + 7.93651e-05 prot_Q16719 [peroxisome] → 3-hydroxyanthranilate [cytosol] + alanine [cytosol]

2753. (No1) (HMR_4227No1)
   2 3-hydroxyanthranilate [cytosol] + 4 O2 [cytosol] + 6.61376e-05 prot_Q6IB77 [peroxisome] → cinnavalininate [cytosol] + 2 H+ [cytosol] + 2 H2O2 [cytosol] + 2 O2- [cytosol]

2754. (No1) (HMR_4228No1)
   3-hydroxyanthranilate [cytosol] + O2 [cytosol] + 1.11111e-05 prot_P46952 [peroxisome] → 2-amino-3-carboxymuconate semialdehyde [cytosol]

2755. (No1) (HMR_4231No1)
   2-amino-3-carboxymuconate semialdehyde [cytosol] + 0.000277778 prot_Q8TDX5 [peroxisome] → 2-aminomuconate semialdehyde [cytosol] + CO2 [cytosol]

2756. (No1) (HMR_4218No1)
   H2O [cytosol] + L-formylkynurenine [cytosol] + 7.93651e-05 prot_Q16719 [peroxisome] → alanine [cytosol] + formylanthranilate [cytosol]

2757. (No1) (HMR_4219No1)
   formylanthranilate [cytosol] + H2O [cytosol] + 0.000231481 prot_Q63HM1 [peroxisome] → anthranilate [cytosol] + formate [cytosol]

2758. (No2) (HMR_4214No2)
   pmet_HMR_4214 [cytosol] + 7.84683e-06 prot_P48775 [peroxisome] → L-formylkynurenine [cytosol]

2759. (No3) (HMR_4214No3)
   2.12044e-05 prot_Q6ZQW0 [peroxisome] + pmet_HMR_4214 [cytosol] → L-formylkynurenine [cytosol]

2760. (No1) (HMR_4222No1)
   6.31313e-07 prot_Q8N5Z0 [peroxisome] + pmet_HMR_4222 [cytosol] → AKG [cytosol] + kynurenine [cytosol]

2761. (No2) (HMR_4222No2)
   2.24739e-07 prot_Q6YP21 [peroxisome] + pmet_HMR_4222 [cytosol] → AKG [cytosol] + kynurenine [cytosol]

2762. (No3) (HMR_4222No3)
   2.31481e-07 prot_Q16773 [peroxisome] + pmet_HMR_4222 [cytosol] → AKG [cytosol] + kynurenine [cytosol]

2763. (No1) (HMR_4244No1)
   6.31313e-07 prot_Q8N5Z0 [peroxisome] + pmet_HMR_4244 [cytosol] → 4-(2-amino-3-hydroxyphenyl)-2,4-dioxobutanoate [cytosol] + glutamate [cytosol]

2764. (No2) (HMR_4244No2)
   2.24739e-07 prot_Q6YP21 [peroxisome] + pmet_HMR_4244 [cytosol] → 4-(2-amino-3-hydroxyphenyl)-2,4-dioxobutanoate [cytosol] + glutamate [cytosol]

2765. (No3) (HMR_4244No3)
   2.31481e-07 prot_Q16773 [peroxisome] + pmet_HMR_4244 [cytosol] → 4-(2-amino-3-hydroxyphenyl)-2,4-dioxobutanoate [cytosol] + glutamate [cytosol]

2766. (No1) (HMR_4246No1)
   6.31313e-07 prot_Q8N5Z0 [peroxisome] + pmet_HMR_4246 [cytosol] → glutamate [cytosol] + H2O [cytosol] + xanthurenate [cytosol]

2767. (No2) (HMR_4246No2)
   2.24739e-07 prot_Q6YP21 [peroxisome] + pmet_HMR_4246 [cytosol] → glutamate [cytosol] + H2O [cytosol] + xanthurenate [cytosol]

2768. (No3) (HMR_4246No3)
   2.31481e-07 prot_Q16773 [peroxisome] + pmet_HMR_4246 [cytosol] → glutamate [cytosol] + H2O [cytosol] + xanthurenate [cytosol]

2769. (No1) (HMR_6707No1)
   tryptophan [cytosol] + 0.000112007 prot_P20711 [peroxisome] → CO2 [cytosol] + tryptamine [cytosol]

2770. (No1) (HMR_6711No1)
   SAM [cytosol] + tryptamine [cytosol] + 0.000617284 prot_O95050 [peroxisome] → N-methyltryptamine [cytosol] + SAH [cytosol]

2771. (No1) (HMR_6710No1)
   pmet_HMR_6710 [cytosol] + 3.15657e-06 prot_Q8N6R0 [peroxisome] → harman [cytosol] + SAH [cytosol]

2772. (No2) (HMR_6710No2)
   pmet_HMR_6710 [cytosol] + 3.15657e-06 prot_Q8WVM0 [peroxisome] → harman [cytosol] + SAH [cytosol]

2773. (No3) (HMR_6710No3)
   pmet_HMR_6710 [cytosol] + 3.15657e-06 prot_Q13395 [peroxisome] → harman [cytosol] + SAH [cytosol]

2774. (No4) (HMR_6710No4)
   pmet_HMR_6710 [cytosol] + 3.15657e-06 prot_Q7Z4G4 [peroxisome] → harman [cytosol] + SAH [cytosol]

2775. (No5) (HMR_6710No5)
   pmet_HMR_6710 [cytosol] + 3.15657e-06 prot_Q9BUU2 [peroxisome] → harman [cytosol] + SAH [cytosol]

2776. (No6) (HMR_6710No6)
   pmet_HMR_6710 [cytosol] + 3.15657e-06 prot_Q9UET6 [peroxisome] → harman [cytosol] + SAH [cytosol]

2777. (No7) (HMR_6710No7)
   pmet_HMR_6710 [cytosol] + 3.15657e-06 prot_O43709 [peroxisome] → harman [cytosol] + SAH [cytosol]

2778. (No8) (HMR_6710No8)
   pmet_HMR_6710 [cytosol] + 3.15657e-06 prot_Q96IZ6 [peroxisome] → harman [cytosol] + SAH [cytosol]

2779. (No9) (HMR_6710No9)
   pmet_HMR_6710 [cytosol] + 3.15657e-06 prot_O14744 [peroxisome] → harman [cytosol] + SAH [cytosol]

2780. (No10) (HMR_6710No10)
   pmet_HMR_6710 [cytosol] + 3.15657e-06 prot_Q9H867 [peroxisome] → harman [cytosol] + SAH [cytosol]

2781. (No11) (HMR_6710No11)
   pmet_HMR_6710 [cytosol] + 3.15657e-06 prot_Q5TEU4 [peroxisome] → harman [cytosol] + SAH [cytosol]

2782. (No12) (HMR_6710No12)
   pmet_HMR_6710 [cytosol] + 3.15657e-06 prot_Q8N3J2 [peroxisome] → harman [cytosol] + SAH [cytosol]

2783. (No13) (HMR_6710No13)
   pmet_HMR_6710 [cytosol] + 3.15657e-06 prot_Q8TBK2 [peroxisome] → harman [cytosol] + SAH [cytosol]

2784. (No14) (HMR_6710No14)
   pmet_HMR_6710 [cytosol] + 3.15657e-06 prot_P22087 [peroxisome] → harman [cytosol] + SAH [cytosol]

2785. (No15) (HMR_6710No15)
   pmet_HMR_6710 [cytosol] + 3.15657e-06 prot_Q8IY81 [peroxisome] → harman [cytosol] + SAH [cytosol]

2786. (No16) (HMR_6710No16)
   pmet_HMR_6710 [cytosol] + 3.15657e-06 prot_Q5HYK3 [peroxisome] → harman [cytosol] + SAH [cytosol]

2787. (No17) (HMR_6710No17)
   pmet_HMR_6710 [cytosol] + 3.15657e-06 prot_Q9NR22 [peroxisome] → harman [cytosol] + SAH [cytosol]

2788. (No18) (HMR_6710No18)
   pmet_HMR_6710 [cytosol] + 3.15657e-06 prot_P46087 [peroxisome] → harman [cytosol] + SAH [cytosol]

2789. (No19) (HMR_6710No19)
   pmet_HMR_6710 [cytosol] + 3.15657e-06 prot_Q9Y5R4 [peroxisome] → harman [cytosol] + SAH [cytosol]

2790. (No20) (HMR_6710No20)
   pmet_HMR_6710 [cytosol] + 3.15657e-06 prot_Q96CB9 [peroxisome] → harman [cytosol] + SAH [cytosol]

2791. (No21) (HMR_6710No21)
   pmet_HMR_6710 [cytosol] + 0.0694444 prot_Q9NUP7 [peroxisome] → harman [cytosol] + SAH [cytosol]

2792. (No22) (HMR_6710No22)
   pmet_HMR_6710 [cytosol] + 3.15657e-06 prot_Q9UI43 [peroxisome] → harman [cytosol] + SAH [cytosol]

2793. (No23) (HMR_6710No23)
   pmet_HMR_6710 [cytosol] + 3.15657e-06 prot_Q96AZ1 [peroxisome] → harman [cytosol] + SAH [cytosol]

2794. (No24) (HMR_6710No24)
   pmet_HMR_6710 [cytosol] + 3.15657e-06 prot_Q9H825 [peroxisome] → harman [cytosol] + SAH [cytosol]

2795. (No25) (HMR_6710No25)
   pmet_HMR_6710 [cytosol] + 0.00771605 prot_Q99873 [peroxisome] → harman [cytosol] + SAH [cytosol]

2796. (No26) (HMR_6710No26)
   pmet_HMR_6710 [cytosol] + 3.15657e-06 prot_Q92979 [peroxisome] → harman [cytosol] + SAH [cytosol]

2797. (No27) (HMR_6710No27)
   pmet_HMR_6710 [cytosol] + 0.482133 prot_Q86W50 [peroxisome] → harman [cytosol] + SAH [cytosol]

2798. (No28) (HMR_6710No28)
   pmet_HMR_6710 [cytosol] + 3.15657e-06 prot_Q96P11 [peroxisome] → harman [cytosol] + SAH [cytosol]

2799. (No29) (HMR_6710No29)
   pmet_HMR_6710 [cytosol] + 3.15657e-06 prot_O43159 [peroxisome] → harman [cytosol] + SAH [cytosol]

2800. (No30) (HMR_6710No30)
   pmet_HMR_6710 [cytosol] + 0.0277778 prot_Q9NVM4 [peroxisome] → harman [cytosol] + SAH [cytosol]

2801. (No31) (HMR_6710No31)
   pmet_HMR_6710 [cytosol] + 3.15657e-06 prot_Q96RS0 [peroxisome] → harman [cytosol] + SAH [cytosol]

2802. (No32) (HMR_6710No32)
   pmet_HMR_6710 [cytosol] + 3.15657e-06 prot_Q96BT7 [peroxisome] → harman [cytosol] + SAH [cytosol]

2803. (No33) (HMR_6710No33)
   pmet_HMR_6710 [cytosol] + 3.15657e-06 prot_Q9NRN9 [peroxisome] → harman [cytosol] + SAH [cytosol]

2804. (No34) (HMR_6710No34)
   pmet_HMR_6710 [cytosol] + 3.15657e-06 prot_Q8IXQ9 [peroxisome] → harman [cytosol] + SAH [cytosol]

2805. (No35) (HMR_6710No35)
   pmet_HMR_6710 [cytosol] + 3.15657e-06 prot_Q5VZV1 [peroxisome] → harman [cytosol] + SAH [cytosol]

2806. (No36) (HMR_6710No36)
   pmet_HMR_6710 [cytosol] + 0.00771605 prot_Q86X55 [peroxisome] → harman [cytosol] + SAH [cytosol]

2807. (No37) (HMR_6710No37)
   pmet_HMR_6710 [cytosol] + 0.0455373 prot_Q9NRG4 [peroxisome] → harman [cytosol] + SAH [cytosol]

2808. (No38) (HMR_6710No38)
   pmet_HMR_6710 [cytosol] + 3.15657e-06 prot_Q8WXB1 [peroxisome] → harman [cytosol] + SAH [cytosol]

2809. (No39) (HMR_6710No39)
   pmet_HMR_6710 [cytosol] + 0.00248016 prot_O60344 [peroxisome] → harman [cytosol] + SAH [cytosol]

2810. (No40) (HMR_6710No40)
   pmet_HMR_6710 [cytosol] + 3.15657e-06 prot_Q8TBZ6 [peroxisome] → harman [cytosol] + SAH [cytosol]

2811. (No41) (HMR_6710No41)
   pmet_HMR_6710 [cytosol] + 0.482133 prot_Q9HCE5 [peroxisome] → harman [cytosol] + SAH [cytosol]

2812. (No42) (HMR_6710No42)
   pmet_HMR_6710 [cytosol] + 3.15657e-06 prot_Q7L2J0 [peroxisome] → harman [cytosol] + SAH [cytosol]

2813. (No43) (HMR_6710No43)
   pmet_HMR_6710 [cytosol] + 3.15657e-06 prot_Q8WVE0 [peroxisome] → harman [cytosol] + SAH [cytosol]

2814. (No44) (HMR_6710No44)
   pmet_HMR_6710 [cytosol] + 3.15657e-06 prot_Q9Y5N5 [peroxisome] → harman [cytosol] + SAH [cytosol]

2815. (No45) (HMR_6710No45)
   pmet_HMR_6710 [cytosol] + 0.00771605 prot_P55345 [peroxisome] → harman [cytosol] + SAH [cytosol]

2816. (No46) (HMR_6710No46)
   pmet_HMR_6710 [cytosol] + 3.15657e-06 prot_Q6IPR3 [peroxisome] → harman [cytosol] + SAH [cytosol]

2817. (No47) (HMR_6710No47)
   pmet_HMR_6710 [cytosol] + 3.15657e-06 prot_Q9H5Q4 [peroxisome] → harman [cytosol] + SAH [cytosol]

2818. (No48) (HMR_6710No48)
   pmet_HMR_6710 [cytosol] + 3.15657e-06 prot_Q86XK2 [peroxisome] → harman [cytosol] + SAH [cytosol]

2819. (No49) (HMR_6710No49)
   pmet_HMR_6710 [cytosol] + 3.15657e-06 prot_Q6P1Q9 [peroxisome] → harman [cytosol] + SAH [cytosol]

2820. (No50) (HMR_6710No50)
   pmet_HMR_6710 [cytosol] + 3.15657e-06 prot_Q6PF06 [peroxisome] → harman [cytosol] + SAH [cytosol]

2821. (No51) (HMR_6710No51)
   pmet_HMR_6710 [cytosol] + 3.15657e-06 prot_Q86VU5 [peroxisome] → harman [cytosol] + SAH [cytosol]

2822. (No52) (HMR_6710No52)
   pmet_HMR_6710 [cytosol] + 3.15657e-06 prot_Q9H7H0 [peroxisome] → harman [cytosol] + SAH [cytosol]

2823. (No53) (HMR_6710No53)
   pmet_HMR_6710 [cytosol] + 1.41723e-07 prot_O60294 [peroxisome] → harman [cytosol] + SAH [cytosol]

2824. (No54) (HMR_6710No54)
   pmet_HMR_6710 [cytosol] + 3.15657e-06 prot_A6NJ78 [peroxisome] → harman [cytosol] + SAH [cytosol]

2825. (No55) (HMR_6710No55)
   pmet_HMR_6710 [cytosol] + 3.15657e-06 prot_Q6UX53 [peroxisome] → harman [cytosol] + SAH [cytosol]

2826. (No56) (HMR_6710No56)
   pmet_HMR_6710 [cytosol] + 3.15657e-06 prot_O95568 [peroxisome] → harman [cytosol] + SAH [cytosol]

2827. (No57) (HMR_6710No57)
   pmet_HMR_6710 [cytosol] + 3.15657e-06 prot_Q9HC36 [peroxisome] → harman [cytosol] + SAH [cytosol]

2828. (No58) (HMR_6710No58)
   pmet_HMR_6710 [cytosol] + 3.15657e-06 prot_Q7L0Y3 [peroxisome] → harman [cytosol] + SAH [cytosol]

2829. (No59) (HMR_6710No59)
   pmet_HMR_6710 [cytosol] + 3.15657e-06 prot_Q9H649 [peroxisome] → harman [cytosol] + SAH [cytosol]

2830. (No60) (HMR_6710No60)
   pmet_HMR_6710 [cytosol] + 3.15657e-06 prot_Q8NE18 [peroxisome] → harman [cytosol] + SAH [cytosol]

2831. (No61) (HMR_6710No61)
   pmet_HMR_6710 [cytosol] + 3.15657e-06 prot_Q8IYT2 [peroxisome] → harman [cytosol] + SAH [cytosol]

2832. (No62) (HMR_6710No62)
   pmet_HMR_6710 [cytosol] + 3.15657e-06 prot_Q86XA0 [peroxisome] → harman [cytosol] + SAH [cytosol]

2833. (No63) (HMR_6710No63)
   0.0455373 prot_Q9H9B1 [peroxisome] + pmet_HMR_6710 [cytosol] → harman [cytosol] + SAH [cytosol]

2834. (No64) (HMR_6710No64)
   0.0455373 prot_Q9NQR1 [peroxisome] + pmet_HMR_6710 [cytosol] → harman [cytosol] + SAH [cytosol]

2835. (No65) (HMR_6710No65)
   pmet_HMR_6710 [cytosol] + 3.15657e-06 prot_O60678 [peroxisome] → harman [cytosol] + SAH [cytosol]

2836. (No66) (HMR_6710No66)
   pmet_HMR_6710 [cytosol] + 3.15657e-06 prot_Q9H8H3 [peroxisome] → harman [cytosol] + SAH [cytosol]

2837. (No67) (HMR_6710No67)
   pmet_HMR_6710 [cytosol] + 3.15657e-06 prot_Q7Z5W3 [peroxisome] → harman [cytosol] + SAH [cytosol]

2838. (No68) (HMR_6710No68)
   pmet_HMR_6710 [cytosol] + 3.15657e-06 prot_A6NHQ2 [peroxisome] → harman [cytosol] + SAH [cytosol]

2839. (No69) (HMR_6710No69)
   pmet_HMR_6710 [cytosol] + 0.00771605 prot_Q96LA8 [peroxisome] → harman [cytosol] + SAH [cytosol]

2840. (No70) (HMR_6710No70)
   pmet_HMR_6710 [cytosol] + 3.15657e-06 prot_Q5JPI9 [peroxisome] → harman [cytosol] + SAH [cytosol]

2841. (No71) (HMR_6710No71)
   0.0455373 prot_Q96KQ7 [peroxisome] + pmet_HMR_6710 [cytosol] → harman [cytosol] + SAH [cytosol]

2842. (No72) (HMR_6710No72)
   pmet_HMR_6710 [cytosol] + 3.15657e-06 prot_Q9UIC8 [peroxisome] → harman [cytosol] + SAH [cytosol]

2843. (No73) (HMR_6710No73)
   pmet_HMR_6710 [cytosol] + 3.15657e-06 prot_Q8TCB7 [peroxisome] → harman [cytosol] + SAH [cytosol]

2844. (No74) (HMR_6710No74)
   pmet_HMR_6710 [cytosol] + 3.15657e-06 prot_A8MUP2 [peroxisome] → harman [cytosol] + SAH [cytosol]

2845. (No75) (HMR_6710No75)
   pmet_HMR_6710 [cytosol] + 3.15657e-06 prot_Q8TEA1 [peroxisome] → harman [cytosol] + SAH [cytosol]

2846. (No76) (HMR_6710No76)
   pmet_HMR_6710 [cytosol] + 3.15657e-06 prot_Q9P272 [peroxisome] → harman [cytosol] + SAH [cytosol]

2847. (No1) (HMR_6713No1)
   6.94444e-05 prot_P19801 [peroxisome] + pmet_HMR_6713 [cytosol] → H2O2 [cytosol] + indole-3-acetaldehyde [cytosol] + NH3 [cytosol]

2848. (No2) (HMR_6713No2)
   7.93651e-05 prot_P27338 [peroxisome] + pmet_HMR_6713 [cytosol] → H2O2 [cytosol] + indole-3-acetaldehyde [cytosol] + NH3 [cytosol]

2849. (No3) (HMR_6713No3)
   7.93651e-05 prot_P21397 [peroxisome] + pmet_HMR_6713 [cytosol] → H2O2 [cytosol] + indole-3-acetaldehyde [cytosol] + NH3 [cytosol]

2850. (No1) (HMR_6714No1)
   2.45821e-05 prot_P51648 [peroxisome] + pmet_HMR_6714 [cytosol] → H+ [cytosol] + indoleacetate [cytosol] + NADH [cytosol]

2851. (No2) (HMR_6714No2)
   2.45821e-05 prot_P05091 [peroxisome] + pmet_HMR_6714 [cytosol] → H+ [cytosol] + indoleacetate [cytosol] + NADH [cytosol]

2852. (No3) (HMR_6714No3)
   2.45821e-05 prot_P30837 [peroxisome] + pmet_HMR_6714 [cytosol] → H+ [cytosol] + indoleacetate [cytosol] + NADH [cytosol]

2853. (No4) (HMR_6714No4)
   3.6075e-05 prot_P49189 [peroxisome] + pmet_HMR_6714 [cytosol] → H+ [cytosol] + indoleacetate [cytosol] + NADH [cytosol]

2854. (No5) (HMR_6714No5)
   1.06428e-06 prot_P49419 [peroxisome] + pmet_HMR_6714 [cytosol] → H+ [cytosol] + indoleacetate [cytosol] + NADH [cytosol]

2855. (No1) (HMR_6715No1)
   pmet_HMR_6715 [cytosol] + 0.000280584 prot_P21964 [peroxisome] → methyl-indole-3-acetate [cytosol] + SAH [cytosol]

2856. (No2) (HMR_6715No2)
   pmet_HMR_6715 [cytosol] + 0.000280584 prot_Q8WZ04 [peroxisome] → methyl-indole-3-acetate [cytosol] + SAH [cytosol]

2857. (No1) (HMR_6716No1)
   9.57854e-05 prot_P14902 [peroxisome] + pmet_HMR_6716 [cytosol] → 5-hydroxy-N-formylkynurenine [cytosol]

2858. (No1) (HMR_6717No1)
   5-hydroxy-N-formylkynurenine [cytosol] + H2O [cytosol] + 0.000231481 prot_Q63HM1 [peroxisome] → 5-hydroxykynurenine [cytosol] + formate [cytosol]

2859. (No1) (HMR_6718No1)
   5-hydroxykynurenine [cytosol] + 0.000112007 prot_P20711 [peroxisome] → 5-hydroxykynurenamine [cytosol] + CO2 [cytosol]

2860. (No2) (HMR_6716No2)
   2.12044e-05 prot_Q6ZQW0 [peroxisome] + pmet_HMR_6716 [cytosol] → 5-hydroxy-N-formylkynurenine [cytosol]

2861. (No1) (HMR_6719No1)
   5.14403e-05 prot_P27338 [peroxisome] + pmet_HMR_6719 [cytosol] → 4,6-dihydroxyquinoline [cytosol] + H2O2 [cytosol] + NH3 [cytosol]

2862. (No2) (HMR_6719No2)
   5.14403e-05 prot_P21397 [peroxisome] + pmet_HMR_6719 [cytosol] → 4,6-dihydroxyquinoline [cytosol] + H2O2 [cytosol] + NH3 [cytosol]

2863. (No1) (HMR_6723No1)
   pmet_HMR_6723 [cytosol] + 2.02758e-07 prot_P10620 [peroxisome] → glutathionyl-3-hydroxykynurenine glucoside [cytosol] + H2O [cytosol]

2864. (No2) (HMR_6723No2)
   pmet_HMR_6723 [cytosol] + 0.000479837 prot_Q9H4Y5 [peroxisome] → glutathionyl-3-hydroxykynurenine glucoside [cytosol] + H2O [cytosol]

2865. (No3) (HMR_6723No3)
   pmet_HMR_6723 [cytosol] + 2.02758e-07 prot_P09211 [peroxisome] → glutathionyl-3-hydroxykynurenine glucoside [cytosol] + H2O [cytosol]

2866. (No4) (HMR_6723No4)
   pmet_HMR_6723 [cytosol] + 2.02758e-07 prot_Q99735 [peroxisome] → glutathionyl-3-hydroxykynurenine glucoside [cytosol] + H2O [cytosol]

2867. (No5) (HMR_6723No5)
   pmet_HMR_6723 [cytosol] + 2.02758e-07 prot_P0CG30 [peroxisome] → glutathionyl-3-hydroxykynurenine glucoside [cytosol] + H2O [cytosol]

2868. (No6) (HMR_6723No6)
   pmet_HMR_6723 [cytosol] + 2.02758e-07 prot_O43708 [peroxisome] → glutathionyl-3-hydroxykynurenine glucoside [cytosol] + H2O [cytosol]

2869. (No7) (HMR_6723No7)
   pmet_HMR_6723 [cytosol] + 2.02758e-07 prot_P09488 [peroxisome] → glutathionyl-3-hydroxykynurenine glucoside [cytosol] + H2O [cytosol]

2870. (No8) (HMR_6723No8)
   pmet_HMR_6723 [cytosol] + 2.02758e-07 prot_P46439 [peroxisome] → glutathionyl-3-hydroxykynurenine glucoside [cytosol] + H2O [cytosol]

2871. (No9) (HMR_6723No9)
   pmet_HMR_6723 [cytosol] + 2.02758e-07 prot_P21266 [peroxisome] → glutathionyl-3-hydroxykynurenine glucoside [cytosol] + H2O [cytosol]

2872. (No10) (HMR_6723No10)
   pmet_HMR_6723 [cytosol] + 2.02758e-07 prot_O14880 [peroxisome] → glutathionyl-3-hydroxykynurenine glucoside [cytosol] + H2O [cytosol]

2873. (No11) (HMR_6723No11)
   pmet_HMR_6723 [cytosol] + 0.000479837 prot_P78417 [peroxisome] → glutathionyl-3-hydroxykynurenine glucoside [cytosol] + H2O [cytosol]

2874. (No12) (HMR_6723No12)
   pmet_HMR_6723 [cytosol] + 2.02758e-07 prot_O60760 [peroxisome] → glutathionyl-3-hydroxykynurenine glucoside [cytosol] + H2O [cytosol]

2875. (No13) (HMR_6723No13)
   pmet_HMR_6723 [cytosol] + 2.02758e-07 prot_Q03013 [peroxisome] → glutathionyl-3-hydroxykynurenine glucoside [cytosol] + H2O [cytosol]

2876. (No14) (HMR_6723No14)
   pmet_HMR_6723 [cytosol] + 2.02758e-07 prot_O15217 [peroxisome] → glutathionyl-3-hydroxykynurenine glucoside [cytosol] + H2O [cytosol]

2877. (No15) (HMR_6723No15)
   pmet_HMR_6723 [cytosol] + 2.02758e-07 prot_Q16772 [peroxisome] → glutathionyl-3-hydroxykynurenine glucoside [cytosol] + H2O [cytosol]

2878. (No16) (HMR_6723No16)
   pmet_HMR_6723 [cytosol] + 2.02758e-07 prot_Q7RTV2 [peroxisome] → glutathionyl-3-hydroxykynurenine glucoside [cytosol] + H2O [cytosol]

2879. (No17) (HMR_6723No17)
   pmet_HMR_6723 [cytosol] + 2.02758e-07 prot_Q9Y2Q3 [peroxisome] → glutathionyl-3-hydroxykynurenine glucoside [cytosol] + H2O [cytosol]

2880. (No18) (HMR_6723No18)
   pmet_HMR_6723 [cytosol] + 2.02758e-07 prot_P28161 [peroxisome] → glutathionyl-3-hydroxykynurenine glucoside [cytosol] + H2O [cytosol]

2881. (No19) (HMR_6723No19)
   pmet_HMR_6723 [cytosol] + 2.02758e-07 prot_P08263 [peroxisome] → glutathionyl-3-hydroxykynurenine glucoside [cytosol] + H2O [cytosol]

2882. (No20) (HMR_6723No20)
   pmet_HMR_6723 [cytosol] + 2.02758e-07 prot_P09210 [peroxisome] → glutathionyl-3-hydroxykynurenine glucoside [cytosol] + H2O [cytosol]

2883. (No1) (HMR_6725No1)
   1.887e-05 prot_P17174 [peroxisome] + pmet_HMR_6725 [cytosol] → glutamate [cytosol] + phenylpyruvate [cytosol]

2884. (No1) (HMR_6726No1)
   O2 [cytosol] + phenylpyruvate [cytosol] + 0.000126263 prot_P32754 [peroxisome] → 2-hydroxyphenylacetate [cytosol] + CO2 [cytosol]

2885. (No1) (HMR_6727No1)
   phenylpyruvate [cytosol] + 5.68053e-08 prot_P03971 [peroxisome] → 2-hydroxy-3-phenylpropenoate [cytosol]

2886. (No2) (HMR_6725No2)
   6.31313e-07 prot_P00505 [peroxisome] + pmet_HMR_6725 [cytosol] → glutamate [cytosol] + phenylpyruvate [cytosol]

2887. (No3) (HMR_6725No3)
   3.34672e-06 prot_P17735 [peroxisome] + pmet_HMR_6725 [cytosol] → glutamate [cytosol] + phenylpyruvate [cytosol]

2888. (No1) (HMR_6730No1)
   0.000280584 prot_P21964 [peroxisome] + pmet_HMR_6730 [cytosol] → 3-O-methyldopa [cytosol] + SAH [cytosol]

2889. (No2) (HMR_6730No2)
   0.000280584 prot_Q8WZ04 [peroxisome] + pmet_HMR_6730 [cytosol] → 3-O-methyldopa [cytosol] + SAH [cytosol]

2890. (No1) (HMR_6735No1)
   0.000280584 prot_P21964 [peroxisome] + pmet_HMR_6735 [cytosol] → SAH [cytosol] + salsoline [cytosol]

2891. (No2) (HMR_6735No2)
   0.000280584 prot_Q8WZ04 [peroxisome] + pmet_HMR_6735 [cytosol] → SAH [cytosol] + salsoline [cytosol]

2892. (No1) (HMR_6736No1)
   0.000280584 prot_P21964 [peroxisome] + pmet_HMR_6736 [cytosol] → N-methylsalsolinol [cytosol] + SAH [cytosol]

2893. (No2) (HMR_6736No2)
   0.000280584 prot_Q8WZ04 [peroxisome] + pmet_HMR_6736 [cytosol] → N-methylsalsolinol [cytosol] + SAH [cytosol]

2894. (No1) (HMR_6737No1)
   3.15657e-06 prot_Q8N6R0 [peroxisome] + pmet_HMR_6737 [cytosol] → (R)-1,2-dimethyl-5,6-dihydroxy-tetrahydroisoquinoline [cytosol] + SAH [cytosol]

2895. (No2) (HMR_6737No2)
   3.15657e-06 prot_Q8WVM0 [peroxisome] + pmet_HMR_6737 [cytosol] → (R)-1,2-dimethyl-5,6-dihydroxy-tetrahydroisoquinoline [cytosol] + SAH [cytosol]

2896. (No3) (HMR_6737No3)
   3.15657e-06 prot_Q13395 [peroxisome] + pmet_HMR_6737 [cytosol] → (R)-1,2-dimethyl-5,6-dihydroxy-tetrahydroisoquinoline [cytosol] + SAH [cytosol]

2897. (No4) (HMR_6737No4)
   3.15657e-06 prot_Q7Z4G4 [peroxisome] + pmet_HMR_6737 [cytosol] → (R)-1,2-dimethyl-5,6-dihydroxy-tetrahydroisoquinoline [cytosol] + SAH [cytosol]

2898. (No5) (HMR_6737No5)
   3.15657e-06 prot_Q9BUU2 [peroxisome] + pmet_HMR_6737 [cytosol] → (R)-1,2-dimethyl-5,6-dihydroxy-tetrahydroisoquinoline [cytosol] + SAH [cytosol]

2899. (No6) (HMR_6737No6)
   3.15657e-06 prot_Q9UET6 [peroxisome] + pmet_HMR_6737 [cytosol] → (R)-1,2-dimethyl-5,6-dihydroxy-tetrahydroisoquinoline [cytosol] + SAH [cytosol]

2900. (No7) (HMR_6737No7)
   3.15657e-06 prot_O43709 [peroxisome] + pmet_HMR_6737 [cytosol] → (R)-1,2-dimethyl-5,6-dihydroxy-tetrahydroisoquinoline [cytosol] + SAH [cytosol]

2901. (No8) (HMR_6737No8)
   3.15657e-06 prot_Q96IZ6 [peroxisome] + pmet_HMR_6737 [cytosol] → (R)-1,2-dimethyl-5,6-dihydroxy-tetrahydroisoquinoline [cytosol] + SAH [cytosol]

2902. (No9) (HMR_6737No9)
   3.15657e-06 prot_O14744 [peroxisome] + pmet_HMR_6737 [cytosol] → (R)-1,2-dimethyl-5,6-dihydroxy-tetrahydroisoquinoline [cytosol] + SAH [cytosol]

2903. (No10) (HMR_6737No10)
   3.15657e-06 prot_Q9H867 [peroxisome] + pmet_HMR_6737 [cytosol] → (R)-1,2-dimethyl-5,6-dihydroxy-tetrahydroisoquinoline [cytosol] + SAH [cytosol]

2904. (No11) (HMR_6737No11)
   3.15657e-06 prot_Q5TEU4 [peroxisome] + pmet_HMR_6737 [cytosol] → (R)-1,2-dimethyl-5,6-dihydroxy-tetrahydroisoquinoline [cytosol] + SAH [cytosol]

2905. (No12) (HMR_6737No12)
   3.15657e-06 prot_Q8N3J2 [peroxisome] + pmet_HMR_6737 [cytosol] → (R)-1,2-dimethyl-5,6-dihydroxy-tetrahydroisoquinoline [cytosol] + SAH [cytosol]

2906. (No13) (HMR_6737No13)
   3.15657e-06 prot_Q8TBK2 [peroxisome] + pmet_HMR_6737 [cytosol] → (R)-1,2-dimethyl-5,6-dihydroxy-tetrahydroisoquinoline [cytosol] + SAH [cytosol]

2907. (No14) (HMR_6737No14)
   3.15657e-06 prot_P22087 [peroxisome] + pmet_HMR_6737 [cytosol] → (R)-1,2-dimethyl-5,6-dihydroxy-tetrahydroisoquinoline [cytosol] + SAH [cytosol]

2908. (No15) (HMR_6737No15)
   3.15657e-06 prot_Q8IY81 [peroxisome] + pmet_HMR_6737 [cytosol] → (R)-1,2-dimethyl-5,6-dihydroxy-tetrahydroisoquinoline [cytosol] + SAH [cytosol]

2909. (No16) (HMR_6737No16)
   3.15657e-06 prot_Q5HYK3 [peroxisome] + pmet_HMR_6737 [cytosol] → (R)-1,2-dimethyl-5,6-dihydroxy-tetrahydroisoquinoline [cytosol] + SAH [cytosol]

2910. (No17) (HMR_6737No17)
   3.15657e-06 prot_Q9NR22 [peroxisome] + pmet_HMR_6737 [cytosol] → (R)-1,2-dimethyl-5,6-dihydroxy-tetrahydroisoquinoline [cytosol] + SAH [cytosol]

2911. (No18) (HMR_6737No18)
   3.15657e-06 prot_P46087 [peroxisome] + pmet_HMR_6737 [cytosol] → (R)-1,2-dimethyl-5,6-dihydroxy-tetrahydroisoquinoline [cytosol] + SAH [cytosol]

2912. (No19) (HMR_6737No19)
   3.15657e-06 prot_Q9Y5R4 [peroxisome] + pmet_HMR_6737 [cytosol] → (R)-1,2-dimethyl-5,6-dihydroxy-tetrahydroisoquinoline [cytosol] + SAH [cytosol]

2913. (No20) (HMR_6737No20)
   3.15657e-06 prot_Q96CB9 [peroxisome] + pmet_HMR_6737 [cytosol] → (R)-1,2-dimethyl-5,6-dihydroxy-tetrahydroisoquinoline [cytosol] + SAH [cytosol]

2914. (No21) (HMR_6737No21)
   0.0694444 prot_Q9NUP7 [peroxisome] + pmet_HMR_6737 [cytosol] → (R)-1,2-dimethyl-5,6-dihydroxy-tetrahydroisoquinoline [cytosol] + SAH [cytosol]

2915. (No22) (HMR_6737No22)
   3.15657e-06 prot_Q9UI43 [peroxisome] + pmet_HMR_6737 [cytosol] → (R)-1,2-dimethyl-5,6-dihydroxy-tetrahydroisoquinoline [cytosol] + SAH [cytosol]

2916. (No23) (HMR_6737No23)
   3.15657e-06 prot_Q96AZ1 [peroxisome] + pmet_HMR_6737 [cytosol] → (R)-1,2-dimethyl-5,6-dihydroxy-tetrahydroisoquinoline [cytosol] + SAH [cytosol]

2917. (No24) (HMR_6737No24)
   3.15657e-06 prot_Q9H825 [peroxisome] + pmet_HMR_6737 [cytosol] → (R)-1,2-dimethyl-5,6-dihydroxy-tetrahydroisoquinoline [cytosol] + SAH [cytosol]

2918. (No25) (HMR_6737No25)
   0.00771605 prot_Q99873 [peroxisome] + pmet_HMR_6737 [cytosol] → (R)-1,2-dimethyl-5,6-dihydroxy-tetrahydroisoquinoline [cytosol] + SAH [cytosol]

2919. (No26) (HMR_6737No26)
   3.15657e-06 prot_Q92979 [peroxisome] + pmet_HMR_6737 [cytosol] → (R)-1,2-dimethyl-5,6-dihydroxy-tetrahydroisoquinoline [cytosol] + SAH [cytosol]

2920. (No27) (HMR_6737No27)
   0.482133 prot_Q86W50 [peroxisome] + pmet_HMR_6737 [cytosol] → (R)-1,2-dimethyl-5,6-dihydroxy-tetrahydroisoquinoline [cytosol] + SAH [cytosol]

2921. (No28) (HMR_6737No28)
   3.15657e-06 prot_Q96P11 [peroxisome] + pmet_HMR_6737 [cytosol] → (R)-1,2-dimethyl-5,6-dihydroxy-tetrahydroisoquinoline [cytosol] + SAH [cytosol]

2922. (No29) (HMR_6737No29)
   3.15657e-06 prot_O43159 [peroxisome] + pmet_HMR_6737 [cytosol] → (R)-1,2-dimethyl-5,6-dihydroxy-tetrahydroisoquinoline [cytosol] + SAH [cytosol]

2923. (No30) (HMR_6737No30)
   0.0277778 prot_Q9NVM4 [peroxisome] + pmet_HMR_6737 [cytosol] → (R)-1,2-dimethyl-5,6-dihydroxy-tetrahydroisoquinoline [cytosol] + SAH [cytosol]

2924. (No31) (HMR_6737No31)
   3.15657e-06 prot_Q96RS0 [peroxisome] + pmet_HMR_6737 [cytosol] → (R)-1,2-dimethyl-5,6-dihydroxy-tetrahydroisoquinoline [cytosol] + SAH [cytosol]

2925. (No32) (HMR_6737No32)
   3.15657e-06 prot_Q96BT7 [peroxisome] + pmet_HMR_6737 [cytosol] → (R)-1,2-dimethyl-5,6-dihydroxy-tetrahydroisoquinoline [cytosol] + SAH [cytosol]

2926. (No33) (HMR_6737No33)
   3.15657e-06 prot_Q9NRN9 [peroxisome] + pmet_HMR_6737 [cytosol] → (R)-1,2-dimethyl-5,6-dihydroxy-tetrahydroisoquinoline [cytosol] + SAH [cytosol]

2927. (No34) (HMR_6737No34)
   3.15657e-06 prot_Q8IXQ9 [peroxisome] + pmet_HMR_6737 [cytosol] → (R)-1,2-dimethyl-5,6-dihydroxy-tetrahydroisoquinoline [cytosol] + SAH [cytosol]

2928. (No35) (HMR_6737No35)
   3.15657e-06 prot_Q5VZV1 [peroxisome] + pmet_HMR_6737 [cytosol] → (R)-1,2-dimethyl-5,6-dihydroxy-tetrahydroisoquinoline [cytosol] + SAH [cytosol]

2929. (No36) (HMR_6737No36)
   0.00771605 prot_Q86X55 [peroxisome] + pmet_HMR_6737 [cytosol] → (R)-1,2-dimethyl-5,6-dihydroxy-tetrahydroisoquinoline [cytosol] + SAH [cytosol]

2930. (No37) (HMR_6737No37)
   0.0455373 prot_Q9NRG4 [peroxisome] + pmet_HMR_6737 [cytosol] → (R)-1,2-dimethyl-5,6-dihydroxy-tetrahydroisoquinoline [cytosol] + SAH [cytosol]

2931. (No38) (HMR_6737No38)
   3.15657e-06 prot_Q8WXB1 [peroxisome] + pmet_HMR_6737 [cytosol] → (R)-1,2-dimethyl-5,6-dihydroxy-tetrahydroisoquinoline [cytosol] + SAH [cytosol]

2932. (No39) (HMR_6737No39)
   0.00248016 prot_O60344 [peroxisome] + pmet_HMR_6737 [cytosol] → (R)-1,2-dimethyl-5,6-dihydroxy-tetrahydroisoquinoline [cytosol] + SAH [cytosol]

2933. (No40) (HMR_6737No40)
   3.15657e-06 prot_Q8TBZ6 [peroxisome] + pmet_HMR_6737 [cytosol] → (R)-1,2-dimethyl-5,6-dihydroxy-tetrahydroisoquinoline [cytosol] + SAH [cytosol]

2934. (No41) (HMR_6737No41)
   0.482133 prot_Q9HCE5 [peroxisome] + pmet_HMR_6737 [cytosol] → (R)-1,2-dimethyl-5,6-dihydroxy-tetrahydroisoquinoline [cytosol] + SAH [cytosol]

2935. (No42) (HMR_6737No42)
   3.15657e-06 prot_Q7L2J0 [peroxisome] + pmet_HMR_6737 [cytosol] → (R)-1,2-dimethyl-5,6-dihydroxy-tetrahydroisoquinoline [cytosol] + SAH [cytosol]

2936. (No43) (HMR_6737No43)
   3.15657e-06 prot_Q8WVE0 [peroxisome] + pmet_HMR_6737 [cytosol] → (R)-1,2-dimethyl-5,6-dihydroxy-tetrahydroisoquinoline [cytosol] + SAH [cytosol]

2937. (No44) (HMR_6737No44)
   3.15657e-06 prot_Q9Y5N5 [peroxisome] + pmet_HMR_6737 [cytosol] → (R)-1,2-dimethyl-5,6-dihydroxy-tetrahydroisoquinoline [cytosol] + SAH [cytosol]

2938. (No45) (HMR_6737No45)
   0.00771605 prot_P55345 [peroxisome] + pmet_HMR_6737 [cytosol] → (R)-1,2-dimethyl-5,6-dihydroxy-tetrahydroisoquinoline [cytosol] + SAH [cytosol]

2939. (No46) (HMR_6737No46)
   3.15657e-06 prot_Q6IPR3 [peroxisome] + pmet_HMR_6737 [cytosol] → (R)-1,2-dimethyl-5,6-dihydroxy-tetrahydroisoquinoline [cytosol] + SAH [cytosol]

2940. (No47) (HMR_6737No47)
   3.15657e-06 prot_Q9H5Q4 [peroxisome] + pmet_HMR_6737 [cytosol] → (R)-1,2-dimethyl-5,6-dihydroxy-tetrahydroisoquinoline [cytosol] + SAH [cytosol]

2941. (No48) (HMR_6737No48)
   3.15657e-06 prot_Q86XK2 [peroxisome] + pmet_HMR_6737 [cytosol] → (R)-1,2-dimethyl-5,6-dihydroxy-tetrahydroisoquinoline [cytosol] + SAH [cytosol]

2942. (No49) (HMR_6737No49)
   3.15657e-06 prot_Q6P1Q9 [peroxisome] + pmet_HMR_6737 [cytosol] → (R)-1,2-dimethyl-5,6-dihydroxy-tetrahydroisoquinoline [cytosol] + SAH [cytosol]

2943. (No50) (HMR_6737No50)
   3.15657e-06 prot_Q6PF06 [peroxisome] + pmet_HMR_6737 [cytosol] → (R)-1,2-dimethyl-5,6-dihydroxy-tetrahydroisoquinoline [cytosol] + SAH [cytosol]

2944. (No51) (HMR_6737No51)
   3.15657e-06 prot_Q86VU5 [peroxisome] + pmet_HMR_6737 [cytosol] → (R)-1,2-dimethyl-5,6-dihydroxy-tetrahydroisoquinoline [cytosol] + SAH [cytosol]

2945. (No52) (HMR_6737No52)
   3.15657e-06 prot_Q9H7H0 [peroxisome] + pmet_HMR_6737 [cytosol] → (R)-1,2-dimethyl-5,6-dihydroxy-tetrahydroisoquinoline [cytosol] + SAH [cytosol]

2946. (No53) (HMR_6737No53)
   1.41723e-07 prot_O60294 [peroxisome] + pmet_HMR_6737 [cytosol] → (R)-1,2-dimethyl-5,6-dihydroxy-tetrahydroisoquinoline [cytosol] + SAH [cytosol]

2947. (No54) (HMR_6737No54)
   3.15657e-06 prot_A6NJ78 [peroxisome] + pmet_HMR_6737 [cytosol] → (R)-1,2-dimethyl-5,6-dihydroxy-tetrahydroisoquinoline [cytosol] + SAH [cytosol]

2948. (No55) (HMR_6737No55)
   3.15657e-06 prot_Q6UX53 [peroxisome] + pmet_HMR_6737 [cytosol] → (R)-1,2-dimethyl-5,6-dihydroxy-tetrahydroisoquinoline [cytosol] + SAH [cytosol]

2949. (No56) (HMR_6737No56)
   3.15657e-06 prot_O95568 [peroxisome] + pmet_HMR_6737 [cytosol] → (R)-1,2-dimethyl-5,6-dihydroxy-tetrahydroisoquinoline [cytosol] + SAH [cytosol]

2950. (No57) (HMR_6737No57)
   3.15657e-06 prot_Q9HC36 [peroxisome] + pmet_HMR_6737 [cytosol] → (R)-1,2-dimethyl-5,6-dihydroxy-tetrahydroisoquinoline [cytosol] + SAH [cytosol]

2951. (No58) (HMR_6737No58)
   3.15657e-06 prot_Q7L0Y3 [peroxisome] + pmet_HMR_6737 [cytosol] → (R)-1,2-dimethyl-5,6-dihydroxy-tetrahydroisoquinoline [cytosol] + SAH [cytosol]

2952. (No59) (HMR_6737No59)
   3.15657e-06 prot_Q9H649 [peroxisome] + pmet_HMR_6737 [cytosol] → (R)-1,2-dimethyl-5,6-dihydroxy-tetrahydroisoquinoline [cytosol] + SAH [cytosol]

2953. (No60) (HMR_6737No60)
   3.15657e-06 prot_Q8NE18 [peroxisome] + pmet_HMR_6737 [cytosol] → (R)-1,2-dimethyl-5,6-dihydroxy-tetrahydroisoquinoline [cytosol] + SAH [cytosol]

2954. (No61) (HMR_6737No61)
   3.15657e-06 prot_Q8IYT2 [peroxisome] + pmet_HMR_6737 [cytosol] → (R)-1,2-dimethyl-5,6-dihydroxy-tetrahydroisoquinoline [cytosol] + SAH [cytosol]

2955. (No62) (HMR_6737No62)
   3.15657e-06 prot_Q86XA0 [peroxisome] + pmet_HMR_6737 [cytosol] → (R)-1,2-dimethyl-5,6-dihydroxy-tetrahydroisoquinoline [cytosol] + SAH [cytosol]

2956. (No63) (HMR_6737No63)
   0.0455373 prot_Q9H9B1 [peroxisome] + pmet_HMR_6737 [cytosol] → (R)-1,2-dimethyl-5,6-dihydroxy-tetrahydroisoquinoline [cytosol] + SAH [cytosol]

2957. (No64) (HMR_6737No64)
   0.0455373 prot_Q9NQR1 [peroxisome] + pmet_HMR_6737 [cytosol] → (R)-1,2-dimethyl-5,6-dihydroxy-tetrahydroisoquinoline [cytosol] + SAH [cytosol]

2958. (No65) (HMR_6737No65)
   3.15657e-06 prot_O60678 [peroxisome] + pmet_HMR_6737 [cytosol] → (R)-1,2-dimethyl-5,6-dihydroxy-tetrahydroisoquinoline [cytosol] + SAH [cytosol]

2959. (No66) (HMR_6737No66)
   3.15657e-06 prot_Q9H8H3 [peroxisome] + pmet_HMR_6737 [cytosol] → (R)-1,2-dimethyl-5,6-dihydroxy-tetrahydroisoquinoline [cytosol] + SAH [cytosol]

2960. (No67) (HMR_6737No67)
   3.15657e-06 prot_Q7Z5W3 [peroxisome] + pmet_HMR_6737 [cytosol] → (R)-1,2-dimethyl-5,6-dihydroxy-tetrahydroisoquinoline [cytosol] + SAH [cytosol]

2961. (No68) (HMR_6737No68)
   3.15657e-06 prot_A6NHQ2 [peroxisome] + pmet_HMR_6737 [cytosol] → (R)-1,2-dimethyl-5,6-dihydroxy-tetrahydroisoquinoline [cytosol] + SAH [cytosol]

2962. (No69) (HMR_6737No69)
   0.00771605 prot_Q96LA8 [peroxisome] + pmet_HMR_6737 [cytosol] → (R)-1,2-dimethyl-5,6-dihydroxy-tetrahydroisoquinoline [cytosol] + SAH [cytosol]

2963. (No70) (HMR_6737No70)
   3.15657e-06 prot_Q5JPI9 [peroxisome] + pmet_HMR_6737 [cytosol] → (R)-1,2-dimethyl-5,6-dihydroxy-tetrahydroisoquinoline [cytosol] + SAH [cytosol]

2964. (No71) (HMR_6737No71)
   0.0455373 prot_Q96KQ7 [peroxisome] + pmet_HMR_6737 [cytosol] → (R)-1,2-dimethyl-5,6-dihydroxy-tetrahydroisoquinoline [cytosol] + SAH [cytosol]

2965. (No72) (HMR_6737No72)
   3.15657e-06 prot_Q9UIC8 [peroxisome] + pmet_HMR_6737 [cytosol] → (R)-1,2-dimethyl-5,6-dihydroxy-tetrahydroisoquinoline [cytosol] + SAH [cytosol]

2966. (No73) (HMR_6737No73)
   3.15657e-06 prot_Q8TCB7 [peroxisome] + pmet_HMR_6737 [cytosol] → (R)-1,2-dimethyl-5,6-dihydroxy-tetrahydroisoquinoline [cytosol] + SAH [cytosol]

2967. (No74) (HMR_6737No74)
   3.15657e-06 prot_A8MUP2 [peroxisome] + pmet_HMR_6737 [cytosol] → (R)-1,2-dimethyl-5,6-dihydroxy-tetrahydroisoquinoline [cytosol] + SAH [cytosol]

2968. (No75) (HMR_6737No75)
   3.15657e-06 prot_Q8TEA1 [peroxisome] + pmet_HMR_6737 [cytosol] → (R)-1,2-dimethyl-5,6-dihydroxy-tetrahydroisoquinoline [cytosol] + SAH [cytosol]

2969. (No76) (HMR_6737No76)
   3.15657e-06 prot_Q9P272 [peroxisome] + pmet_HMR_6737 [cytosol] → (R)-1,2-dimethyl-5,6-dihydroxy-tetrahydroisoquinoline [cytosol] + SAH [cytosol]

2970. (No1) (HMR_6739No1)
   0.000280584 prot_P21964 [peroxisome] + pmet_HMR_6739 [cytosol] → SAH [cytosol] + salsoline-1-carboxylate [cytosol]

2971. (No2) (HMR_6739No2)
   0.000280584 prot_Q8WZ04 [peroxisome] + pmet_HMR_6739 [cytosol] → SAH [cytosol] + salsoline-1-carboxylate [cytosol]

2972. (No1) (HMR_6740No1)
   salsolinol-1-carboxylate [cytosol] + 0.000112007 prot_P20711 [peroxisome] → 1,2-dehydrosalsolinol [cytosol] + CO2 [cytosol] + 2 H+ [cytosol]

2973. (No1) (HMR_6745No1)
   5.14403e-05 prot_P27338 [peroxisome] + pmet_HMR_6745 [cytosol] → 3,4-dihydroxymandelaldehyde [cytosol] + H2O2 [cytosol] + methylamine [cytosol]

2974. (No2) (HMR_6745No2)
   5.14403e-05 prot_P21397 [peroxisome] + pmet_HMR_6745 [cytosol] → 3,4-dihydroxymandelaldehyde [cytosol] + H2O2 [cytosol] + methylamine [cytosol]

2975. (No1) (HMR_6746No1)
   0.000280584 prot_P21964 [peroxisome] + pmet_HMR_6746 [cytosol] → L-metanephrine [cytosol] + SAH [cytosol]

2976. (No2) (HMR_6746No2)
   0.000280584 prot_Q8WZ04 [peroxisome] + pmet_HMR_6746 [cytosol] → L-metanephrine [cytosol] + SAH [cytosol]

2977. (No1) (HMR_6747No1)
   5.14403e-05 prot_P27338 [peroxisome] + pmet_HMR_6747 [cytosol] → 3-methoxy-4-hydroxyphenylglycolaldehyde [cytosol] + H2O2 [cytosol] + methylamine [cytosol]

2978. (No2) (HMR_6747No2)
   5.14403e-05 prot_P21397 [peroxisome] + pmet_HMR_6747 [cytosol] → 3-methoxy-4-hydroxyphenylglycolaldehyde [cytosol] + H2O2 [cytosol] + methylamine [cytosol]

2979. (No1) (HMR_6748No1)
   6.13196e-06 prot_P43353 [peroxisome] + pmet_HMR_6748 [cytosol] → H+ [cytosol] + NADH [cytosol] + vanillylmandelate [cytosol]

2980. (No2) (HMR_6748No2)
   6.13196e-06 prot_P30838 [peroxisome] + pmet_HMR_6748 [cytosol] → H+ [cytosol] + NADH [cytosol] + vanillylmandelate [cytosol]

2981. (No3) (HMR_6748No3)
   6.13196e-06 prot_P48448 [peroxisome] + pmet_HMR_6748 [cytosol] → H+ [cytosol] + NADH [cytosol] + vanillylmandelate [cytosol]

2982. (No4) (HMR_6748No4)
   6.13196e-06 prot_P47895 [peroxisome] + pmet_HMR_6748 [cytosol] → H+ [cytosol] + NADH [cytosol] + vanillylmandelate [cytosol]

2983. (No1) (HMR_6749No1)
   7.15922e-06 prot_P43353 [peroxisome] + pmet_HMR_6749 [cytosol] → H+ [cytosol] + NADPH [cytosol] + vanillylmandelate [cytosol]

2984. (No2) (HMR_6749No2)
   7.15922e-06 prot_P30838 [peroxisome] + pmet_HMR_6749 [cytosol] → H+ [cytosol] + NADPH [cytosol] + vanillylmandelate [cytosol]

2985. (No3) (HMR_6749No3)
   7.15922e-06 prot_P48448 [peroxisome] + pmet_HMR_6749 [cytosol] → H+ [cytosol] + NADPH [cytosol] + vanillylmandelate [cytosol]

2986. (No4) (HMR_6749No4)
   7.15922e-06 prot_P47895 [peroxisome] + pmet_HMR_6749 [cytosol] → H+ [cytosol] + NADPH [cytosol] + vanillylmandelate [cytosol]

2987. (No1) (HMR_6750No1)
   0.000280584 prot_P21964 [peroxisome] + pmet_HMR_6750 [cytosol] → normetanephrine [cytosol] + SAH [cytosol]

2988. (No2) (HMR_6750No2)
   0.000280584 prot_Q8WZ04 [peroxisome] + pmet_HMR_6750 [cytosol] → normetanephrine [cytosol] + SAH [cytosol]

2989. (No1) (HMR_6751No1)
   5.14403e-05 prot_P27338 [peroxisome] + pmet_HMR_6751 [cytosol] → 3-methoxy-4-hydroxyphenylglycolaldehyde [cytosol] + H2O2 [cytosol] + NH3 [cytosol]

2990. (No2) (HMR_6751No2)
   5.14403e-05 prot_P21397 [peroxisome] + pmet_HMR_6751 [cytosol] → 3-methoxy-4-hydroxyphenylglycolaldehyde [cytosol] + H2O2 [cytosol] + NH3 [cytosol]

2991. (No1) (HMR_6752No1)
   5.14403e-05 prot_P27338 [peroxisome] + pmet_HMR_6752 [cytosol] → 3,4-dihydroxymandelaldehyde [cytosol] + H2O2 [cytosol] + NH3 [cytosol]

2992. (No2) (HMR_6752No2)
   5.14403e-05 prot_P21397 [peroxisome] + pmet_HMR_6752 [cytosol] → 3,4-dihydroxymandelaldehyde [cytosol] + H2O2 [cytosol] + NH3 [cytosol]

2993. (No1) (HMR_6753No1)
   6.13196e-06 prot_P43353 [peroxisome] + pmet_HMR_6753 [cytosol] → 3,4-dihydroxymandelate [cytosol] + H+ [cytosol] + NADH [cytosol]

2994. (No2) (HMR_6753No2)
   6.13196e-06 prot_P30838 [peroxisome] + pmet_HMR_6753 [cytosol] → 3,4-dihydroxymandelate [cytosol] + H+ [cytosol] + NADH [cytosol]

2995. (No3) (HMR_6753No3)
   6.13196e-06 prot_P48448 [peroxisome] + pmet_HMR_6753 [cytosol] → 3,4-dihydroxymandelate [cytosol] + H+ [cytosol] + NADH [cytosol]

2996. (No4) (HMR_6753No4)
   6.13196e-06 prot_P47895 [peroxisome] + pmet_HMR_6753 [cytosol] → 3,4-dihydroxymandelate [cytosol] + H+ [cytosol] + NADH [cytosol]

2997. (No1) (HMR_6754No1)
   7.15922e-06 prot_P43353 [peroxisome] + pmet_HMR_6754 [cytosol] → 3,4-dihydroxymandelate [cytosol] + H+ [cytosol] + NADPH [cytosol]

2998. (No2) (HMR_6754No2)
   7.15922e-06 prot_P30838 [peroxisome] + pmet_HMR_6754 [cytosol] → 3,4-dihydroxymandelate [cytosol] + H+ [cytosol] + NADPH [cytosol]